purine ribonucleosides degradation in an organism or community that the file does not name
Subsystem of UTI89 (PaulineGHG/aucomana), a genome-scale metabolic model of an organism or community that the file does not name. It holds 6 reactions and 5 genes.

reaction | equation | compartment | EC | gene rule | PMID
adenosine deaminase | adenosine + H+ + H2O → inosine + ammonium | cytosol | - | UTI89_C1811 | -
purine nucleoside phosphorylase | inosine + phosphate ⇌ hypoxanthine + α-D-ribose-1-phosphate | cytosol | - | UTI89_C5155 | -
purine nucleoside phosphorylase | adenosine + phosphate ⇌ adenine + α-D-ribose-1-phosphate | cytosol | - | UTI89_C5155 | -
phosphopentomutase | α-D-ribose-1-phosphate ⇌ D-ribose 5-phosphate | cytosol | - | (UTI89_C3878) or (UTI89_C5154) | -
purine nucleoside phosphorylase | phosphate + guanosine ⇌ guanine + α-D-ribose-1-phosphate | cytosol | - | UTI89_C5155 | -
xanthosine phosphorylase | xanthosine + phosphate → xanthine + α-D-ribose-1-phosphate | cytosol | - | (UTI89_C2739) or (UTI89_C5155) | -